AGORA2 Salmonella enterica subsp enterica serovar Montevideo str 366867: Thiamine metabolism
Organism: Salmonella enterica subsp enterica serovar Montevideo str 366867
15 reactions and 23 genes.

reaction | equation | compartment | EC | gene rule | PMID
AHMMPS: 4-amino-5-hydroxymethyl-2-methylpyrimidine synthetase | 5-amino-1-(5-phospho-D-ribosyl)imidazole + H2O => 4-Amino-5-hydroxymethyl-2-methylpyrimidine + glycolaldehyde + 0.5 O2 + phosphate | cytosol | - | SEEM867_RS00520 | -
HMPK1: hydroxymethylpyrimidine kinase (ATP) | 4-Amino-5-hydroxymethyl-2-methylpyrimidine + ATP => 4-Amino-2-methyl-5-phosphomethylpyrimidine + ADP + H+ | cytosol | 2.7.1.49 | SEEM867_RS20985 | -
PMPK: phosphomethylpyrimidine kinase | 4-Amino-2-methyl-5-phosphomethylpyrimidine + ATP => 2-Methyl-4-amino-5-hydroxymethylpyrimidine diphosphate + ADP | cytosol | 2.7.4.7 | 858314.3.4315_18.peg | -
TMPPP: thiamine-phosphate diphosphorylase | 2-Methyl-4-amino-5-hydroxymethylpyrimidine diphosphate + 4-Methyl-5-(2-phosphoethyl)-thiazole + H+ => Diphosphate + Thiamin monophosphate | cytosol | 2.5.1.3 | SEEM867_RS00525 | -
THMP: Thiamin Phosphatase | H2O + Thiamin monophosphate => phosphate + Thiamin | cytosol | 3.1.3.1, 3.1.3.100, 3.1.3.2 | WP_000830105.1 | -
TMK: thiamine kinase | ATP + Thiamin => ADP + H+ + Thiamin monophosphate | cytosol | 2.7.1.89 | (WP_001257320.1 or SEEM867_RS11575) or WP_001030541.1 | -
TMPK: thiamine-phosphate kinase | ATP + Thiamin monophosphate => ADP + Thiamine diphosphate | cytosol | 2.7.4.16 | SEEM867_RS01810 or WP_000752146.1 | -
TMPPP_1: Thiamine-phosphate diphosphorylase | 2-Methyl-4-amino-5-hydroxymethylpyrimidine diphosphate + 4-Methyl-5-[2-(phosphonooxy)ethyl]-1,3-thiazole-2-carboxylate + 2 H+ <=> CO2 + Diphosphate + Thiamin monophosphate | cytosol | - | 858314.3.97_5.peg | -
TMN: thiaminase | H2O + Thiamin => 4-Amino-5-hydroxymethyl-2-methylpyrimidine + 4-Methyl-5-(2-hydroxyethyl)-thiazole + H+ | cytosol | 3.5.99.2 | SEEM867_RS20105 or WP_001237059.1 | -
HETZK: hydroxyethylthiazole kinase | 4-Methyl-5-(2-hydroxyethyl)-thiazole + ATP => 4-Methyl-5-(2-phosphoethyl)-thiazole + ADP + H+ | cytosol | 2.7.1.50 | WP_001182169.1 or SEEM867_RS20980 | -
AMPMS2: 4-amino-2-methyl-5-phosphomethylpyrimidine synthetase | 5-amino-1-(5-phospho-D-ribosyl)imidazole + H2O + NAD+ => 4-Amino-2-methyl-5-phosphomethylpyrimidine + 2 Formate + 3 H+ + NADH | cytosol | - | - | -
AMPMS3: 4-amino-2-methyl-5-phosphomethylpyrimidine synthetase | 5-amino-1-(5-phospho-D-ribosyl)imidazole + S-Adenosyl-L-methionine => 4-Amino-2-methyl-5-phosphomethylpyrimidine + carbon monoxide + 5-Deoxyadenosine + Formate + 2 H+ + L-methionine | cytosol | - | 858314.3.96_16.peg | -
THII: tRNA uracil 4-sulfurtransferase | Adenylyl-[ThiS protein] + S-sulfanylcysteine-[IscS protein] + NADPH <=> AMP + HS-[IscS protein] + NADP+ + Thiocarboxy-[ThiS protein] | cytosol | - | 858314.3.367_21.peg | -
DXYTST: Thiazole synthase | 1-deoxy-D-xylulose 5-phosphate + Iminoglycine + Thiocarboxy-[ThiS protein] <=> 2-[(2R,5Z)-2-Carboxy-4-methylthiazol-5(2H)-ylidene]ethyl phosphate + 2 H2O + H+ + [ThiS protein] | cytosol | - | 858314.3.100.peg | -
THZPSN: thiazole phosphate synthesis | ATP + L-cysteine + 1-deoxy-D-xylulose 5-phosphate + L-tyrosine => 4-Hydroxy-benzyl alcohol + 4-Methyl-5-(2-phosphoethyl)-thiazole + L-alanine + AMP + CO2 + H2O + H+ + Diphosphate | cytosol | - | SEEM867_RS00540 and (SEEM867_RS00535 or WP_001166828.1) and SEEM867_RS00530 and unknown genes and WP_000143859.1 | -

Genes: SEEM867_RS00520, 858314.3.96_16.peg, 858314.3.100.peg, WP_001182169.1, SEEM867_RS20980, SEEM867_RS20985, 858314.3.4315_18.peg, 858314.3.367_21.peg, WP_000830105.1, SEEM867_RS00540, SEEM867_RS00535, WP_001166828.1, SEEM867_RS00530, WP_000143859.1, WP_001257320.1, SEEM867_RS11575, WP_001030541.1, SEEM867_RS20105, WP_001237059.1, SEEM867_RS01810, WP_000752146.1, SEEM867_RS00525, 858314.3.97_5.peg